Biotin metabolism in Fusobacterium nucleatum subsp. animalis D11
Subsystem of AGORA 1.03 Fusobacterium nucleatum subsp. animalis D11, a genome-scale metabolic model of Fusobacterium nucleatum subsp. animalis D11. It holds 17 reactions and 6 genes.

- L-alanine + H+ + Pimeloyl-CoA ⇌ 8-Amino-7-oxononanoate + CO2 + CoA in the cytosol. 8-amino-7-oxononanoate synthase (EC 2.3.1.47), encoded by 556264.3.peg.922.
- 8-Amino-7-oxononanoate + S-Adenosyl-L-methionine ⇌ S-Adenosyl-4-methylthio-2-oxobutanoate + 7,8-Diaminononanoate in the cytosol. adenosylmethionine-8-amino-7-oxononanoate transaminase (EC 2.6.1.62), encoded by 556264.3.peg.794.
- ATP + CO2 + 7,8-Diaminononanoate → ADP + Dethiobiotin + 3 H+ + phosphate in the cytosol. dethiobiotin synthase (EC 6.3.3.3), encoded by 556264.3.peg.795.
- S-Adenosyl-L-methionine + Dethiobiotin + Sulfur → Biotin + 5-Deoxyadenosine + H+ + L-methionine in the cytosol. Biotin synthase (EC 2.8.1.6), encoded by 556264.3.peg.796.
- L-alanine + H+ + Pimeloyl-ACP ⇌ 8-Amino-7-oxononanoate + acyl carrier protein + CO2 in the cytosol. 8-amino-7-oxononanoate synthase (pimeloyl-ACP) (EC 2.3.1.47), encoded by 556264.3.peg.922.
- Biotinyl-5-AMP + Diphosphate → ATP + Biotin + H+ in the cytosol. biotin-[acetyl-CoA-carboxylase] ligase, irreversible, encoded by 556264.3.peg.2280.
- Holocarboxylase (biotin covalent bound to Lys residue of apoC) + ATP + Bicarbonate → ADP + Carboxybiotin-carboxyl-carrier protein + H+ + phosphate in the cytosol. biotin-carboxyl-carrier-protein:carbon-dioxide ligase (ADP-forming), encoded by 556264.3.peg.2280.
- S-Adenosyl-L-methionine + Malonyl-CoA → S-Adenosyl-L-homocysteine + Malonyl-CoA methyl ester in the cytosol. Malonyl-CoA methyltransferase BioC, no gene assigned.
- H+ + Malonyl-[acyl-carrier protein] + Malonyl-CoA methyl ester → 3-ketoglutaryl-ACP methyl ester + CO2 + CoA in the cytosol. Malonyl-CoA condensation catalyzed by FabH, no gene assigned.
- 3-ketoglutaryl-ACP methyl ester + H+ + NADPH → 3-hydroxyglutaryl-ACP methyl ester + NADP+ in the cytosol. 3-ketoacyl-ACP-reductase (FabG), no gene assigned.
- 3-hydroxyglutaryl-ACP methyl ester → Enoylglutaryl-ACP methyl ester + H2O in the cytosol. 3-hydroxyacyl-ACP-dehydratase (FabZ), no gene assigned.
- Enoylglutaryl-ACP methyl ester + H+ + NADPH → Glutaryl-ACP methyl ester + NADP+ in the cytosol. Enoyl-ACP-reductase (FabI), no gene assigned.
- Glutaryl-ACP methyl ester + H+ + Malonyl-[acyl-carrier protein] → 3-ketopimeloyl-ACP methyl ester + acyl carrier protein + CO2 in the cytosol. Glutaryl-ACP condensation catalyzed by FabB or FabF, no gene assigned.
- 3-ketopimeloyl-ACP methyl ester + H+ + NADPH → 3-hydroxypimeloyl-ACP methyl ester + NADP+ in the cytosol. 3-ketoacyl-ACP-reductase (FabG), no gene assigned.
- 3-hydroxypimeloyl-ACP methyl ester → Enoylpimeloyl-ACP methyl ester + H2O in the cytosol. 3-hydroxyacyl-ACP-dehydratase (FabZ), no gene assigned.
- Enoylpimeloyl-ACP methyl ester + H+ + NADPH → NADP+ + Pimeloyl-ACP methyl ester in the cytosol. Enoyl-ACP-reductase (FabI), no gene assigned.
- H2O + Pimeloyl-ACP methyl ester → H+ + methanol + Pimeloyl-ACP in the cytosol. Cleavage of ester from pimeloyl-ACP methyl ester (BioH), encoded by 556264.3.peg.921.

Genes: 556264.3.peg.794, 556264.3.peg.922, 556264.3.peg.2280, 556264.3.peg.796, 556264.3.peg.795, 556264.3.peg.921